# Degradation of aromatic compounds - Pectobacterium colocasium
KEGG pathway pcoa01220
Organism: Pectobacterium colocasium (Prokaryotes > Bacteria > Enterobacteria > Pectobacterium)
Genes are placed on KEGG's reference pathway by orthology. The organism may not use every step.
Only part of this genome's gene assignments is listed here.
Class: Pathway map

Microorganisms are known to be capable of degrading diverse chemical substances including man-made chemicals in the environment that are mostly aromatic compounds. This diagram illustrates combination patterns of reaction modules for biodegradation of aromatic compounds, consisting of three main types of ring dihydroxylation modules, followed by meta- or ortho-cleavage modules, together with an optional preprocessing module for converting methyl group to carboxyl group on the aromatic ring.

Reactions:
  2-Carboxy-2,5-dihydro-5-oxofuran-2-acetate => 2-Oxo-2,3-dihydrofuran-5-acetate. 2-Carboxy-2,5-dihydro-5-oxofuran-2-acetate <=> 2-Oxo-2,3-dihydrofuran-5-acetate + CO2 (R03470, EC 4.1.1.44). Catalysed by 4-carboxymuconolactone decarboxylase: PJ912_17415.
